A KEGG organism pathway
Organism: Psychrobacillus psychrotolerans (Prokaryotes > Bacteria > Bacilli > Psychrobacillus)
Projected from a reference pathway through KEGG orthologs, so not all of it need apply to this organism.
Only part of this genome's gene assignments is listed here.

[Reactions]
Isocitrate => Oxalosuccinate. Isocitrate + NADP+ <=> Oxalosuccinate + NADPH + H+ (R01899, EC 1.1.1.42). Catalysed by isocitrate dehydrogenase: icd (ACN6MU_08855).
Oxalosuccinate => 2-Oxoglutarate. Oxalosuccinate <=> 2-Oxoglutarate + CO2 (R00268, EC 1.1.1.42). Catalysed by isocitrate dehydrogenase: icd.
Isocitrate => 2-Oxoglutarate. Isocitrate + NADP+ <=> 2-Oxoglutarate + CO2 + NADPH + H+ (R00267, EC 1.1.1.42). Catalysed by isocitrate dehydrogenase: icd.
2-Oxoglutarate => Succinyl-CoA. 2-Oxoglutarate + CoA + NAD+ <=> Succinyl-CoA + CO2 + NADH + H+ (R08549, EC 1.2.1.105). Catalysed by dihydrolipoyl dehydrogenase: lpdA (ACN6MU_07105).
2-Oxoadipate => Glutaryl-CoA. 2-Oxoadipate + CoA + NAD+ <=> Glutaryl-CoA + CO2 + NADH + H+ (R01933, EC 1.2.1.-). Catalysed by dihydrolipoyl dehydrogenase: lpdA.
Pyruvate => Acetyl-CoA. Pyruvate + CoA + NAD+ <=> Acetyl-CoA + CO2 + NADH + H+ (R00209, EC 1.2.1.104). Catalysed by pyruvate dehydrogenase E1 component subunit beta: ACN6MU_02240; dihydrolipoyl dehydrogenase: lpdA.
3-Methyl-2-oxobutanoic acid => 2-Methylpropanoyl-CoA. 3-Methyl-2-oxobutanoic acid + CoA + NAD+ <=> 2-Methylpropanoyl-CoA + CO2 + NADH + H+ (R01210, EC 1.2.1.25). Catalysed by 2-oxoisovalerate dehydrogenase E1 component subunit alpha: ACN6MU_07100; dihydrolipoyl dehydrogenase: lpdA.
(S)-3-Methyl-2-oxopentanoic acid => (S)-2-Methylbutanoyl-CoA. (S)-3-Methyl-2-oxopentanoic acid + CoA + NAD+ <=> (S)-2-Methylbutanoyl-CoA + CO2 + NADH + H+ (R03171, EC 1.2.1.25). Catalysed by 2-oxoisovalerate dehydrogenase E1 component subunit alpha: ACN6MU_07100; dihydrolipoyl dehydrogenase: lpdA.
4-Methyl-2-oxopentanoate => 3-Methylbutanoyl-CoA. 4-Methyl-2-oxopentanoate + CoA + NAD+ <=> 3-Methylbutanoyl-CoA + CO2 + NADH + H+ (R01651, EC 1.2.1.25). Catalysed by 2-oxoisovalerate dehydrogenase E1 component subunit alpha: ACN6MU_07100; dihydrolipoyl dehydrogenase: lpdA.

The pathway described above: 2-Oxocarboxylic acid metabolism - Psychrobacillus psychrotolerans
KEGG pathway ppst01210
Class: Pathway map
